Nitrobacter_winogradskyi_Nb-255_SEED_model (yw595/SEED): Glycolysis and Gluconeogenesis
Organism: Nitrobacter winogradskyi
6 reactions and 6 genes.

1. 2-Phospho-D-glycerate 2,3-phosphomutase (rxn01106), EC 5.4.2.4
   2-Phospho-D-glycerate ⇌ 3-Phosphoglycerate  (cytosol)
   Genes: peg.672

2. ATP:3-phospho-D-glycerate 1-phosphotransferase (rxn01100), EC 2.7.2.3
   ATP + H+ + 3-Phosphoglycerate ⇌ ADP + 1,3-Bisphospho-D-glycerate  (cytosol)
   Genes: peg.2816

3. D-Glyceraldehyde-3-phosphate:NAD+ oxidoreductase(phosphorylating) (rxn00781), EC 1.2.1.13
   NAD + Phosphate + Glyceraldehyde3-phosphate ⇌ NADH + 1,3-Bisphospho-D-glycerate  (cytosol)
   Genes: peg.2815

4. D-Glyceraldehyde-3-phosphate:NADP+ oxidoreductase(phosphorylating) (rxn00782), EC 1.2.1.12
   NADPH + 1,3-Bisphospho-D-glycerate → NADP + Phosphate + Glyceraldehyde3-phosphate  (cytosol)
   Genes: peg.2815

5. 2-Phospho-D-glycerate hydro-lyase (rxn00459), EC 4.2.1.11
   2-Phospho-D-glycerate ⇌ H2O + Phosphoenolpyruvate  (cytosol)
   Genes: peg.1881

6. D-Fructose-1,6-bisphosphate 1-phosphohydrolase (rxn00549), EC 3.1.3.11
   H2O + D-fructose-1,6-bisphosphate → Phosphate + H+ + D-fructose-6-phosphate  (cytosol)
   Genes: (peg.1206) or (peg.2297)

Genes: peg.2815, peg.672, peg.1881, peg.2816, peg.1206, peg.2297